Cardiolipin Biosynthesis CL(a-13:0/a-21:0/i-18:0/a-15:0)[rac] (PW437034)

Organism: Mus musculus
Category: Metabolic
Propagated by homology from PW375442

Description
Cardiolipin (CL) is an important component of the inner mitochondrial membrane where it constitutes about 20% of the total lipid composition. It is essential for the optimal function of numerous enzymes that are involved in mitochondrial energy metabolism (Wikipedia). Cardiolipin biosynthesis occurs mainly in the mitochondria, but there also exists an alternative synthesis route for CDP-diacylglycerol that takes place in the endoplasmic reticulum. This second route may supplement this pathway. All membrane-localized enzymes are coloured dark green in the image. First, dihydroxyacetone phosphate (or glycerone phosphate) from glycolysis is used by the cytosolic enzyme glycerol-3-phosphate dehydrogenase [NAD(+)] to synthesize sn-glycerol 3-phosphate. Second, the mitochondrial outer membrane enzyme glycerol-3-phosphate acyltransferase esterifies an acyl-group to the sn-1 position of sn-glycerol 3-phosphate to form 1-acyl-sn-glycerol 3-phosphate (lysophosphatidic acid or LPA). Third, the enzyme 1-acyl-sn-glycerol-3-phosphate acyltransferase converts LPA into phosphatidic acid (PA or 1,2-diacyl-sn-glycerol 3-phosphate) by esterifying an acyl-group to the sn-2 position of the glycerol backbone. PA is then transferred to the inner mitochondrial membrane to continue cardiolipin synthesis. Fourth, magnesium-dependent phosphatidate cytidylyltransferase catalyzes the conversion of PA into CDP-diacylglycerol. Fifth, CDP-diacylglycerol--glycerol-3-phosphate 3-phosphatidyltransferase synthesizes phosphatidylglycerophosphate (PGP). Sixth, phosphatidylglycerophosphatase and protein-tyrosine phosphatase dephosphorylates PGP to form phosphatidylglycerol (PG). Last, cardiolipin synthase catalyzes the synthesis of cardiolipin by transferring a phosphatidyl group from a second CDP-diacylglycerol to PG. It requires a divalent metal cation cofactor.

Reactions among these elements
1. Dihydroxyacetone phosphate + NADH => Glycerol 3-phosphate + NAD; enzyme: Glycerol-3-phosphate dehydrogenase [NAD(+)], cytoplasmic (Gpd1)
2. Anteisotridecanoyl-CoA + Glycerol 3-phosphate => Coenzyme A + LysoPA(a-13:0/0:0); enzyme: Glycerol-3-phosphate acyltransferase
3. LysoPA(a-13:0/0:0) + Anteisoheneicosanoyl-CoA => PA(a-13:0/a-21:0) + Coenzyme A; enzyme: 1-Acyl-sn-glycerol-3-phosphate acyltransferase epsilon
4. Cytidine triphosphate + PA(a-13:0/a-21:0) => Pyrophosphate + CDP-DG(a-13:0/a-21:0); enzyme: Phosphatidate cytidylyltransferase 2
5. CDP-DG(a-13:0/a-21:0) + Glycerol 3-phosphate => PGP(a-13:0/a-21:0) + Cytidine monophosphate; enzyme: CDP-diacylglycerol--glycerol-3-phosphate 3-phosphatidyltransferase, mitochondrial

Proteins
Glycerol-3-phosphate dehydrogenase [NAD(+)], cytoplasmic (Gpd1, P13707); Glycerol-3-phosphate dehydrogenase [NAD(+)], cytoplasmic (Gpd1, Q5DTS5); 1-Acyl-sn-glycerol-3-phosphate acyltransferase epsilon (Agpat5, Q9D1E8); 1-acyl-sn-glycerol-3-phosphate acyltransferase epsilon (Agpat5, Q8CGN6); Phosphatidate cytidylyltransferase 2 (Cds2, Q99L43); Phosphatidate cytidylyltransferase 2 (Cds2, Q6NSU1); CDP-diacylglycerol--glycerol-3-phosphate 3-phosphatidyltransferase, mitochondrial (Pgs1, Q8BHF7); CDP-diacylglycerol--glycerol-3-phosphate 3-phosphatidyltransferase, mitochondrial (Pgs1, Q8R4R7); Phosphatidylglycerophosphatase and protein-tyrosine phosphatase 1 (Ptpmt1, Q66GT5); Phosphatidylglycerophosphatase and protein-tyrosine phosphatase 1 (Ptpmt1, Q9D622); Glycerol-3-phosphate acyltransferase; Cardiolipin synthase

Genes in the diagram
Gpam, Crls1

Metabolites
Anteisoheneicosanoyl-CoA; Anteisotridecanoyl-CoA; CDP-DG(a-13:0/a-21:0); CDP-DG(i-18:0/a-15:0); Coenzyme A; Cytidine monophosphate; Cytidine triphosphate; Dihydroxyacetone phosphate; Glycerol 3-phosphate; Hydrogen Ion; LysoPA(a-13:0/0:0); NAD; NADH; PA(a-13:0/a-21:0); PG(16:0/16:0); PGP(a-13:0/a-21:0); Phosphate; Pyrophosphate; Water